Cardiolipin Biosynthesis CL(11:0/11:0/17:0/a-25:0) (PW184291)

Organism: Homo sapiens
Category: Metabolic

Summary
Cardiolipin (CL) is an important component of the inner mitochondrial membrane where it constitutes about 20% of the total lipid composition. It is essential for the optimal function of numerous enzymes that are involved in mitochondrial energy metabolism (Wikipedia). Cardiolipin biosynthesis occurs mainly in the mitochondria, but there also exists an alternative synthesis route for CDP-diacylglycerol that takes place in the endoplasmic reticulum. This second route may supplement this pathway. All membrane-localized enzymes are coloured dark green in the image. First, dihydroxyacetone phosphate (or glycerone phosphate) from glycolysis is used by the cytosolic enzyme glycerol-3-phosphate dehydrogenase [NAD(+)] to synthesize sn-glycerol 3-phosphate. Second, the mitochondrial outer membrane enzyme glycerol-3-phosphate acyltransferase esterifies an acyl-group to the sn-1 position of sn-glycerol 3-phosphate to form 1-acyl-sn-glycerol 3-phosphate (lysophosphatidic acid or LPA). Third, the enzyme 1-acyl-sn-glycerol-3-phosphate acyltransferase converts LPA into phosphatidic acid (PA or 1,2-diacyl-sn-glycerol 3-phosphate) by esterifying an acyl-group to the sn-2 position of the glycerol backbone. PA is then transferred to the inner mitochondrial membrane to continue cardiolipin synthesis. Fourth, magnesium-dependent phosphatidate cytidylyltransferase catalyzes the conversion of PA into CDP-diacylglycerol. Fifth, CDP-diacylglycerol--glycerol-3-phosphate 3-phosphatidyltransferase synthesizes phosphatidylglycerophosphate (PGP). Sixth, phosphatidylglycerophosphatase and protein-tyrosine phosphatase dephosphorylates PGP to form phosphatidylglycerol (PG). Last, cardiolipin synthase catalyzes the synthesis of cardiolipin by transferring a phosphatidyl group from a second CDP-diacylglycerol to PG. It requires a divalent metal cation cofactor.

References
PMID 16678169, PMID 21173190, PMID 22409430, PMID 16460752